Cardiolipin Biosynthesis CL(20:2(11Z,14Z)/20:5(5Z,8Z,11Z,14Z,17Z)/22:6(4Z,7Z,10Z,13Z,16Z,19Z)/22:6(4Z,7Z,10Z,13Z,16Z,19Z)) (SMP0251694)

Organism: Homo sapiens
Category: Metabolite Pathway / Metabolic

Description:
Cardiolipin (CL) is an important component of the inner mitochondrial membrane where it constitutes about 20% of the total lipid composition. It is essential for the optimal function of numerous enzymes that are involved in mitochondrial energy metabolism (Wikipedia). Cardiolipin biosynthesis occurs mainly in the mitochondria, but there also exists an alternative synthesis route for CDP-diacylglycerol that takes place in the endoplasmic reticulum. This second route may supplement this pathway. All membrane-localized enzymes are coloured dark green in the image. First, dihydroxyacetone phosphate (or glycerone phosphate) from glycolysis is used by the cytosolic enzyme glycerol-3-phosphate dehydrogenase [NAD(+)] to synthesize sn-glycerol 3-phosphate. Second, the mitochondrial outer membrane enzyme glycerol-3-phosphate acyltransferase esterifies an acyl-group to the sn-1 position of sn-glycerol 3-phosphate to form 1-acyl-sn-glycerol 3-phosphate (lysophosphatidic acid or LPA). Third, the enzyme 1-acyl-sn-glycerol-3-phosphate acyltransferase converts LPA into phosphatidic acid (PA or 1,2-diacyl-sn-glycerol 3-phosphate) by esterifying an acyl-group to the sn-2 position of the glycerol backbone. PA is then transferred to the inner mitochondrial membrane to continue cardiolipin synthesis. Fourth, magnesium-dependent phosphatidate cytidylyltransferase catalyzes the conversion of PA into CDP-diacylglycerol. Fifth, CDP-diacylglycerol--glycerol-3-phosphate 3-phosphatidyltransferase synthesizes phosphatidylglycerophosphate (PGP). Sixth, phosphatidylglycerophosphatase and protein-tyrosine phosphatase dephosphorylates PGP to form phosphatidylglycerol (PG). Last, cardiolipin synthase catalyzes the synthesis of cardiolipin by transferring a phosphatidyl group from a second CDP-diacylglycerol to PG. It requires a divalent metal cation cofactor.

Reactions among these elements:
1. Dihydroxyacetone phosphate + NADH => Glycerol 3-phosphate + NAD; catalyst: Glycerol-3-phosphate dehydrogenase [NAD(+)], cytoplasmic (GPD1)
2. Eicosadienoyl-CoA + Glycerol 3-phosphate => Coenzyme A + LysoPA(20:2(11Z,14Z)/0:0); catalyst: Glycerol-3-phosphate acyltransferase (GPAM)
3. LysoPA(20:2(11Z,14Z)/0:0) + Eicosapentaenoyl-CoA => Coenzyme A + PA(20:2(11Z,14Z)/20:5(5Z,8Z,11Z,14Z,17Z)); catalyst: 1-Acyl-sn-glycerol-3-phosphate acyltransferase epsilon

Proteins:
Glycerol-3-phosphate dehydrogenase [NAD(+)], cytoplasmic (GPD1, P21695); 1-Acyl-sn-glycerol-3-phosphate acyltransferase epsilon (AGPAT5, Q9NUQ2); Phosphatidate cytidylyltransferase 2 (CDS2, O95674); CDP-diacylglycerol--glycerol-3-phosphate 3-phosphatidyltransferase, mitochondrial (PGS1, Q32NB8); Phosphatidylglycerophosphatase and protein-tyrosine phosphatase 1 (PTPMT1, Q8WUK0); Cardiolipin synthase (CRLS1, Q9UJA2); Glycerol-3-phosphate acyltransferase

Genes in the diagram:
GPAM

Metabolites:
CDP-DG(22:6(4Z,7Z,10Z,13Z,16Z,19Z)/22:6(4Z,7Z,10Z,13Z,16Z,19Z)); Coenzyme A; Cytidine monophosphate; Cytidine triphosphate; Dihydroxyacetone phosphate; Eicosadienoyl-CoA; Eicosapentaenoyl-CoA; Glycerol 3-phosphate; Hydrogen Ion; LysoPA(20:2(11Z,14Z)/0:0); NAD; NADH; PA(20:2(11Z,14Z)/20:5(5Z,8Z,11Z,14Z,17Z)); PG(16:0/16:0); Phosphate; Pyrophosphate; Water

References:
PMID 16678169, PMID 21173190, PMID 22409430, PMID 16460752, PMID 24549054, PMID 7772607, PMID 14702039, PMID 17974005